DF (cumbof/muODE): guanosine deoxyribonucleotides de novo biosynthesis II
Organism: an organism or community that the file does not name
16 reactions and 2 genes.

reaction | equation | compartment | EC | gene rule | PMID
ATP:2'-deoxy-5-hydroxymethylcytidine-5'-diphosphate phosphotransferase | ATP + 2'-Deoxy-5-hydroxymethylcytidine-5'-diphosphate ⇌ ADP + 2'-Deoxy-5-hydroxymethylcytidine-5'-triphosphate | cytosol | 2.7.4.6 | CP102279_1_346 | -
ATP:UDP phosphotransferase | ATP + UDP ⇌ ADP + UTP | cytosol | 2.7.4.6 | CP102279_1_346 | -
Anaerobic Uridine desoxribonucleotide-triphosphate reductase | H+ + Formate + UTP → H2O + CO2 + dUTP | cytosol | 1.1.98.6 | CP102279_1_2154 | -
ATP:dUDP phosphotransferase | ATP + dUDP ⇌ ADP + dUTP | cytosol | 2.7.4.6 | CP102279_1_346 | -
ATP:GDP phosphotransferase | ATP + GDP ⇌ ADP + GTP | cytosol | 2.7.4.6 | CP102279_1_346 | -
ATP:nucleoside-diphosphate phosphotransferase | ATP + NDP ⇌ ADP + NTP | cytosol | 2.7.4.6 | CP102279_1_346 | -
ATP:CDP phosphotransferase | ATP + CDP ⇌ ADP + CTP | cytosol | 2.7.4.6 | CP102279_1_346 | -
Anaerobic Cytosine desoxribonucleotide-triphosphate reductase | H+ + Formate + CTP → H2O + CO2 + dCTP | cytosol | 1.1.98.6 | CP102279_1_2154 | -
ATP:dCDP phosphotransferase | ATP + dCDP ⇌ ADP + dCTP | cytosol | 2.7.4.6 | CP102279_1_346 | -
ATP:IDP phosphotransferase | ATP + IDP ⇌ ADP + ITP | cytosol | 2.7.4.6 | CP102279_1_346 | -
ATP:dADP phosphotransferase | ATP + dADP ⇌ ADP + dATP | cytosol | 2.7.4.6 | CP102279_1_346 | -
ATP:dGDP phosphotransferase | ATP + dGDP ⇌ ADP + dGTP | cytosol | 2.7.4.6 | CP102279_1_346 | -
ATP:dTDP phosphotransferase | ATP + dTDP ⇌ ADP + TTP | cytosol | 2.7.4.6 | CP102279_1_346 | -
ATP:dIDP phosphotransferase | ATP + dIDP ⇌ ADP + dITP | cytosol | 2.7.4.6 | CP102279_1_346 | -
Anaerobic Adenosine desoxribonucleotide-triphosphate reductase | H+ + ATP + Formate → H2O + CO2 + dATP | cytosol | 1.1.98.6 | CP102279_1_2154 | -
Anaerobic Guanine desoxribonucleotide-triphosphate reductase | H+ + Formate + GTP → H2O + CO2 + dGTP | cytosol | 1.1.98.6 | CP102279_1_2154 | -

Genes: CP102279_1_346, CP102279_1_2154